One subsystem of SRR9222050.asm1 (Gibbons-Lab/2021_microbiome_course_data), a genome-scale metabolic model of an organism or community that the file does not name: 4 reactions and 6 genes.
The model file names no subsystems; reactions are grouped by the subsystem or pathway that their identifiers have in BiGG, VMH, KEGG or MetaCyc, so a group may be only a fragment of its pathway.

- 2 2-Methylbutanoyl-CoA + O2 => 2 Trans-2-Methylbut-2-enoyl-CoA + 2 H2O in the cytosol. Acyl CoA dehydrogenase  2 methylbutnoyl CoA (EC 1.3.99.2), no gene assigned.
- S 3 Hydroxybutyryl CoA <=> Crotonoyl-CoA + H2O in the cytosol. 3 hydroxyacyl CoA dehydratase  3 hydroxybutanoyl CoA (EC 4.2.1.150, 4.2.1.17, 4.2.1.55), encoded by k141_8_2.
- (S)-3-Hydroxydodecanoyl-CoA <=> H2O + Trans Dodec 2 enoyl CoA in the cytosol. 3 hydroxyacyl CoA dehydratase  3 hydroxydodecanoyl CoA (EC 4.2.1.17, 4.2.1.74), encoded by k141_8_2.
- Acetyl-CoA + 17 H+ + 6 Malonyl CoA + 12 NADPH => 6 CO2 + 7 CoA + 5 H2O + 12 NADP+ + Tetradecanoate (n-C14:0) in the cytosol. B-ketoacyl synthetase (n-C14:0) (EC 2.3.1.41), encoded by (k141_8_10 and k141_8_4 and k141_8_8 and k141_8_9) or (k141_8_10 and k141_8_12 and k141_8_4 and k141_8_8 and k141_8_9).

Subsystem: Lipids